SW620_Zielinski_2017_core (PhysiCelldFBA/dfba_sbml_models): Purine and Pyrimidine Biosynthesis
Organism: Homo sapiens
14 reactions and 12 genes.
The model file names no subsystems; reactions are grouped by the subsystem or pathway that their identifiers have in BiGG, VMH, KEGG or MetaCyc, so a group may be only a fragment of its pathway.

- L-Aspartate + GTP + IMP -> N6-(1,2-Dicarboxyethyl)-AMP + GDP + 2 H+ + Phosphate in the cytosol. adenylosuccinate synthase (EC 6.3.4.4), encoded by ADSS2 or ADSS1 or ADSS1.
- 10-Formyltetrahydrofolate + 5-Amino-1-(5-Phospho-D-ribosyl)imidazole-4-carboxamide <-> 5-Formamido-1-(5-phospho-D-ribosyl)imidazole-4-carboxamide + 5,6,7,8-Tetrahydrofolate in the cytosol. phosphoribosylaminoimidazolecarboxamide formyltransferase (EC 2.1.2.3), encoded by ATIC.
- H2O + IMP <-> 5-Formamido-1-(5-phospho-D-ribosyl)imidazole-4-carboxamide in the cytosol. IMP cyclohydrolase (EC 2.1.2.3, 3.5.4.10), encoded by ATIC.
- 10-Formyltetrahydrofolate + N1-(5-Phospho-D-ribosyl)glycinamide <-> N2-Formyl-N1-(5-phospho-D-ribosyl)glycinamide + H+ + 5,6,7,8-Tetrahydrofolate in the cytosol. phosphoribosylglycinamide formyltransferase (EC 2.1.2.2), encoded by GART or GART.
- ATP + N2-Formyl-N1-(5-phospho-D-ribosyl)glycinamide + L-Glutamine + H2O -> ADP + 2-(Formamido)-N1-(5-phospho-D-ribosyl)acetamidine + L-Glutamate + H+ + Phosphate in the cytosol. phosphoribosylformylglycinamidine synthase (EC 6.3.5.3), encoded by PFAS.
- ATP + 2-(Formamido)-N1-(5-phospho-D-ribosyl)acetamidine -> ADP + 5-amino-1-(5-phospho-D-ribosyl)imidazole + 2 H+ + Phosphate in the cytosol. phosphoribosylaminoimidazole synthase (EC 6.3.3.1), encoded by GART or GART.
- ATP + L-Glutamine + H2O + UTP -> ADP + CTP + L-Glutamate + 2 H+ + Phosphate in the cytosol. CTP synthase (glutamine) (EC 6.3.4.2), encoded by CTPS2 or CTPS2.
- (S)-Dihydroorotate + H2O <-> N-Carbamoyl-L-aspartate + H+ in the cytosol. dihydroorotase (EC 3.5.2.3), encoded by CAD.
- H2O + IMP + NAD+ -> H+ + NADH + Xanthosine 5'-phosphate in the cytosol. IMP dehydrogenase (EC 1.1.1.205), encoded by IMPDH1 or IMPDH1 or IMPDH2.
- ATP + L-Glutamine + H2O + Xanthosine 5'-phosphate -> AMP + L-Glutamate + GMP + 2 H+ + Diphosphate in the cytosol. GMP synthase (EC 6.3.5.2), encoded by GMPS.
- H+ + Orotidine 5'-phosphate -> CO2 + UMP in the cytosol. orotidine-5'-phosphate decarboxylase (EC 4.1.1.23), encoded by UMPS.
- Orotidine 5'-phosphate + Diphosphate <-> Orotate + 5-Phospho-alpha-D-ribose 1-diphosphate in the cytosol. orotate phosphoribosyltransferase (EC 2.4.2.10), encoded by UMPS.
- L-Glutamine + H2O + 5-Phospho-alpha-D-ribose 1-diphosphate -> L-Glutamate + Diphosphate + 5-Phospho-beta-D-ribosylamine in the cytosol. glutamine phosphoribosyldiphosphate amidotransferase (EC 2.4.2.14), encoded by PPAT.
- ATP + Glycine + 5-Phospho-beta-D-ribosylamine <-> ADP + N1-(5-Phospho-D-ribosyl)glycinamide + H+ + Phosphate in the cytosol. phosphoribosylglycinamide synthase (EC 6.3.4.13), encoded by GART or GART.

Genes: ADSS2, ADSS1, ATIC, CTPS2, CAD, GART, PPAT, GMPS, IMPDH1, IMPDH2, UMPS, PFAS